Propanoate metabolism in Ruminococcus sp. CAG:563
Subsystem of 1262961.0 (lanl/friendlyNets), a genome-scale metabolic model of Ruminococcus sp. CAG:563. It holds 6 reactions and 8 genes.
The model file names no subsystems; reactions are grouped by the subsystem or pathway that their identifiers have in BiGG, VMH, KEGG or MetaCyc, so a group may be only a fragment of its pathway.

- D-methylmalonyl-CoA + H+ -> Propionyl-CoA + CO2 in the cytosol. (S)-methylmalonyl-CoA carboxy-lyase (propanoyl-CoA-forming) (EC 4.1.1.41, 4.1.1.94, 7.2.4.3), encoded by CDA88683.1.
- 2-Oxobutyrate + CoA <-> Formate + Propionyl-CoA in the cytosol. propanoyl-CoA:formate C-propanoyltransferase (EC 2.3.1.-, 2.3.1.54), encoded by CDA89856.1.
- Glycerone-phosphate -> 2-Oxopropanal + Phosphate in the cytosol. glycerone-phosphate phosphate-lyase (methylglyoxal-forming) (EC 4.2.3.3), encoded by CDA92690.1.
- Propionyladenylate + CoA -> AMP + H+ + Propionyl-CoA in the cytosol. Propionyladenylate:CoA propionyltransferase (EC 6.2.1.1, 6.2.1.17), encoded by CDA89220.1 or CDA90382.1.
- 1,2-Propanediol + NAD <-> L-Lactaldehyde + NADH + H+ in the cytosol. Propane-1,2-diol:NAD+ oxidoreductase (EC 1.1.1.77), encoded by CDA90881.1.
- Propanal + NADH + H+ <-> Optal + NAD in the cytosol. Propane-1,3-diol:NAD+ 1-oxidoreductase (EC 1.1.1.1, 1.1.1.202), encoded by CDA88916.1 or CDA92683.1.